Aromatic Compound degradation in an organism or community that the file does not name
Subsystem of NT5005 (franciscozorrilla/melanie_screen_GEMs), a genome-scale metabolic model of an organism or community that the file does not name. It holds 4 reactions and 2 genes.
The model file names no subsystems; reactions are grouped by the subsystem or pathway that their identifiers have in BiGG, VMH, KEGG or MetaCyc, so a group may be only a fragment of its pathway.

reaction | equation | compartment | EC | gene rule | PMID
BCOALIG: Benzoate CoA ligase | ATP + CoA + 4 H+ + Benzoate => AMP + Diphosphate + Benzoyl-CoA | cytosol | 6.2.1.25 | - | -
BSCT: Benzoylsuccinyl-CoA thiolase | CoA + 4 H+ + O-Succinylbenzoyl-CoA <=> Succinyl-CoA + Benzoyl-CoA | cytosol | - | - | -
BCOALIG2: 4-hydroxybenzoate--coenzyme A ligase | 4-Hydroxybenzoate + ATP + CoA => AMP + Diphosphate + 4 hydroxybenoyl CoA | cytosol | 6.2.1.27 | - | -
4HBZR: 4-hydroxybenzoylCoA reducatse | 6 H+ + 4 hydroxybenoyl CoA + Ferredoxin (reduced form 4:2) => H2O + Benzoyl-CoA + Ferredoxin (oxidized form 4:2) | cytosol | - | NZ_CP022413_2_522 and NZ_CP022413_2_523 | -